One subsystem of iNJ661m_SBML_xml (wbryant/incognito), a genome-scale metabolic model of Mycobacterium tuberculosis H37Rv: 19 reactions and 13 genes.

- chorismate + L-Glutamine => 4-amino-4-deoxychorismate + L-Glutamate in the cytoplasm. 4 amino 4 deoxychorismate synthase (EC 2.6.1.85), encoded by trpG and Rv1005c.
- 4-amino-4-deoxychorismate => 4-Aminobenzoate + H + Pyruvate in the cytoplasm. 4 aminobenzoate synthase (EC 4.1.3.38), encoded by Rv0812.
- 4-Aminobenzoate + 6-hydroxymethyl-dihydropterin-pyrophosphate => Dihydropteroate + Diphosphate in the cytoplasm. dihydropteroate synthase (EC 2.5.1.15), encoded by folP2 or folP1.
- ATP + Dihydropteroate + L-Glutamate => ADP + 7-8-Dihydrofolate + H + Phosphate in the cytoplasm. dihydrofolate synthase (EC 6.3.2.12, 6.3.2.17), encoded by folC.
- 7-8-Dihydrofolate + H + Nicotinamide-adenine-dinucleotide-phosphate-reduced <=> Nicotinamide-adenine-dinucleotide-phosphate + 5-6-7-8-Tetrahydrofolate in the cytoplasm. dihydrofolate reductase (EC 1.5.1.3), encoded by dfrA.
- 5-10-Methylenetetrahydrofolate + Nicotinamide-adenine-dinucleotide-phosphate <=> 5-10-Methenyltetrahydrofolate + Nicotinamide-adenine-dinucleotide-phosphate-reduced in the cytoplasm. methylenetetrahydrofolate dehydrogenase NADP (EC 1.5.1.5), encoded by folD.
- H2O + 5-10-Methenyltetrahydrofolate <=> 10-Formyltetrahydrofolate + H in the cytoplasm. methenyltetrahydrofolate cyclohydrolase (EC 1.5.1.15, 3.5.4.9), encoded by folD.
- 10-Formyltetrahydrofolate + H2O => Formate + H + 5-6-7-8-Tetrahydrofolate in the cytoplasm. formyltetrahydrofolate deformylase (EC 3.5.1.10), encoded by purU.
- Glycine + Nicotinamide-adenine-dinucleotide + 5-6-7-8-Tetrahydrofolate => CO2 + 5-10-Methylenetetrahydrofolate + Nicotinamide-adenine-dinucleotide-reduced + Ammonium in the cytoplasm. Glycine Cleavage System (EC 1.4.4.2, 1.8.1.4, 2.1.2.10), encoded by gcvH.
- 2 H + 5-10-Methylenetetrahydrofolate + Nicotinamide-adenine-dinucleotide-reduced => 5-Methyltetrahydrofolate + Nicotinamide-adenine-dinucleotide in the cytoplasm. 5 10 methylenetetrahydrofolate reductase NADH (EC 1.5.1.20), no gene assigned.
- ATP + L-Glutamate + 5-6-7-8-Tetrahydrofolate <=> ADP + H + Phosphate + Tetrahydrofolyl-Glu-2 in the cytoplasm. TetrahydrofolateL glutamate gamma ligase ADP forming (EC 6.3.2.17), encoded by folC.
- 2-Amino-4-hydroxy-6-hydroxymethyl-7-8-dihydropteridine-diphosphate + 4-Aminobenzoate => Dihydropteroate + Diphosphate in the cytoplasm. dihydropteroate synthase (EC 2.5.1.15), encoded by folP2 or folP1.
- GTP + H2O => 2-Amino-4-hydroxy-6-erythro-1-2-3-trihydroxypropyl-dihydropteridine-triphosphate + Formate + H in the cytoplasm. GTP cyclohydrolase I (EC 3.5.4.16), encoded by folE.
- 2-Amino-4-hydroxy-6-erythro-1-2-3-trihydroxypropyl-dihydropteridine-triphosphate + H2O => Dihydroneopterin-monophosphate + H + Diphosphate in the cytoplasm. Dihydroneopterin triphosphate pyrophosphatase (EC 3.6.1.67), no gene assigned.
- Dihydroneopterin-monophosphate + H2O => Dihydroneopterin + Phosphate in the cytoplasm. Dihydroneopterin monophosphate dephosphorylase (EC 3.6.1, 3.6.1.-), no gene assigned.
- Dihydroneopterin => 2-Amino-4-hydroxy-6-hydroxymethyl-7-8-dihydropteridine + Glycolaldehyde + H in the cytoplasm. dihydroneopterin aldolase, encoded by folB.
- 2-Amino-4-hydroxy-6-hydroxymethyl-7-8-dihydropteridine + ATP => 2-Amino-4-hydroxy-6-hydroxymethyl-7-8-dihydropteridine-diphosphate + AMP + H in the cytoplasm. 2 amino 4 hydroxy 6 hydroxymethyldihydropteridine diphosphokinase, encoded by folK.
- Dihydroneopterin => 6-hydroxymethyl-dihydropterin + Glycolaldehyde in the cytoplasm. dihydroneopterin aldolase, encoded by folB.
- 6-hydroxymethyl-dihydropterin + ATP => 6-hydroxymethyl-dihydropterin-pyrophosphate + AMP + H in the cytoplasm. 6 hydroxymethyl dihydropterin pyrophosphokinase (EC 2.7.6.3), no gene assigned.

Subsystem: Folate Metabolism